A KEGG organism pathway
Organism: Pseudomonas putida W619 (Prokaryotes > Bacteria > other Gammaproteobacteria > Pseudomonas)
Derived from the reference map by orthology, which does not show that the pathway is active here.

Reactions
- Daidzin => Daidzein. Daidzin + H2O <=> Daidzein + beta-D-Glucose (R13051, EC 3.2.1.21). Catalysed by beta-glucosidase: PputW619_1044, PputW619_2185.
- Genistin => Genistein. Genistin + H2O <=> Genistein + beta-D-Glucose (R13052, EC 3.2.1.21). Catalysed by beta-glucosidase: PputW619_1044, PputW619_2185.
- Isoquercitrin => Quercetin. Isoquercitrin + H2O <=> Quercetin + beta-D-Glucose (R13065, EC 3.2.1.21). Catalysed by beta-glucosidase: PputW619_1044, PputW619_2185.
- Naringenin 7-O-beta-D-glucoside => Naringenin. Naringenin 7-O-beta-D-glucoside + H2O <=> Naringenin + beta-D-Glucose (R13081, EC 3.2.1.21). Catalysed by beta-glucosidase: PputW619_1044, PputW619_2185.

Name of this pathway: Degradation of flavonoids - Pseudomonas putida W619
KEGG pathway ppw00946
Class: Metabolism > Biosynthesis of other secondary metabolites

Flavonoids are polyphenolic compounds with the C6-C3-C6 skeleton structure. Natural flavonoids, including their O-glycoside and C-glycoside forms, are synthesized as plant secondary metabolites and thus ubiquitously found in foods of plant origin. Because of the potential health benefits of dietary flavonoids, there has been much interest in characterizing the involvement of gut microbiome and identifying key metabolites and their interactions. For example, equol metabolized from soy products is known to have estrogenic activity.
